# Xylene degradation - Rhodococcus erythropolis BG43
KEGG pathway reb00622
Organism: Rhodococcus erythropolis BG43 (Prokaryotes > Bacteria > Actinomycetota > Rhodococcus)
Projected from a reference pathway through KEGG orthologs, so not all of it need apply to this organism.
Only part of this genome's gene assignments is listed here.
Class: Metabolism > Xenobiotics biodegradation and metabolism

Xylene degradation, xylene => methylbenzoate (module M00537, partly present)
1) p-Xylene => 4-Methylbenzyl alcohol. Reaction R05288.
2) 4-Methylbenzyl alcohol => p-Tolualdehyde. 4-Methylbenzyl alcohol + NAD+ <=> p-Tolualdehyde + NADH + H+ (R05282, EC 1.1.1.90). Catalysed by aryl-alcohol dehydrogenase: XU06_01695, XU06_23065, XU06_31860.
3) p-Tolualdehyde => Toluate. p-Tolualdehyde + NADP+ + H2O <=> Toluate + NADPH + H+ (R05289, EC 1.2.1.28). Catalysed by benzaldehyde dehydrogenase (NAD): XU06_26930.
4) New starting compound: o-Xylene => 2-Methylbenzyl alcohol. Reaction R05442.
5) 2-Methylbenzyl alcohol => 2-Methylbenzaldehyde. 2-Methylbenzyl alcohol + NAD+ <=> 2-Methylbenzaldehyde + NADH + H+ (R05348, EC 1.1.1.90). Catalysed by aryl-alcohol dehydrogenase: XU06_01695, XU06_23065, XU06_31860.
6) 2-Methylbenzaldehyde => o-Toluate. 2-Methylbenzaldehyde + NADP+ + H2O <=> o-Toluate + NADPH + H+ (R05663, EC 1.2.1.28). Catalysed by benzaldehyde dehydrogenase (NAD): XU06_26930.
7) New starting compound: m-Xylene => 3-Methylbenzyl alcohol. Reaction R05443.
8) 3-Methylbenzyl alcohol => 3-Methylbenzaldehyde. 3-Methylbenzyl alcohol + NAD+ <=> 3-Methylbenzaldehyde + NADH + H+ (R05347, EC 1.1.1.90). Catalysed by aryl-alcohol dehydrogenase: XU06_01695, XU06_23065, XU06_31860.
9) 3-Methylbenzaldehyde => m-Methylbenzoate. 3-Methylbenzaldehyde + NADP+ + H2O <=> m-Methylbenzoate + NADPH + H+ (R05664, EC 1.2.1.28). Catalysed by benzaldehyde dehydrogenase (NAD): XU06_26930.

Further reactions
  2-Hydroxy-2,4-pentadienoate => 4-Hydroxy-2-oxopentanoate. 2-Hydroxy-2,4-pentadienoate + H2O <=> 4-Hydroxy-2-oxopentanoate (R02601, EC 4.2.1.80). Catalysed by 2-keto-4-pentenoate hydratase: XU06_03830, XU06_27790.
  4-Hydroxy-2-oxopentanoate => Pyruvate + Acetaldehyde. Acetaldehyde + Pyruvate <=> 4-Hydroxy-2-oxopentanoate (R00750, EC 4.1.3.39). Catalysed by 4-hydroxy 2-oxovalerate aldolase: XU06_03840, XU06_27800.
  Acetaldehyde <=> Acetyl-CoA. Acetaldehyde + CoA + NAD+ <=> Acetyl-CoA + NADH + H+ (R00228, EC 1.2.1.10). Catalysed by acetaldehyde dehydrogenase: XU06_03835, XU06_27795.
  2-Hydroxy-5-methyl-cis,cis-muconic semialdehyde => 2-Hydroxy-5-methyl-cis,cis-muconate. 2-Hydroxy-5-methyl-cis,cis-muconic semialdehyde + NAD+ + H2O <=> 2-Hydroxy-5-methyl-cis,cis-muconate + NADH + H+ (R05353, EC 1.2.1.85). Catalysed by aminomuconate-semialdehyde/2-hydroxymuconate-6-semialdehyde dehydrogenase: XU06_02460.
  2-Oxo-5-methyl-cis-muconate => 2-Hydroxy-cis-hex-2,4-dienoate. 2-Oxo-5-methyl-cis-muconate <=> 2-Hydroxy-cis-hex-2,4-dienoate + CO2 (R05374, EC 4.1.1.77). Catalysed by 2-oxo-3-hexenedioate decarboxylase: XU06_02465.
